Cardiolipin Biosynthesis CL(20:5(5Z,8Z,11Z,14Z,17Z)/18:1(9Z)/22:6(4Z,7Z,10Z,13Z,16Z,19Z)/14:0) (SMP0241220)

Organism: Homo sapiens
Category: Metabolite Pathway / Metabolic

Description
Cardiolipin (CL) is an important component of the inner mitochondrial membrane where it constitutes about 20% of the total lipid composition. It is essential for the optimal function of numerous enzymes that are involved in mitochondrial energy metabolism (Wikipedia). Cardiolipin biosynthesis occurs mainly in the mitochondria, but there also exists an alternative synthesis route for CDP-diacylglycerol that takes place in the endoplasmic reticulum. This second route may supplement this pathway. All membrane-localized enzymes are coloured dark green in the image. First, dihydroxyacetone phosphate (or glycerone phosphate) from glycolysis is used by the cytosolic enzyme glycerol-3-phosphate dehydrogenase [NAD(+)] to synthesize sn-glycerol 3-phosphate. Second, the mitochondrial outer membrane enzyme glycerol-3-phosphate acyltransferase esterifies an acyl-group to the sn-1 position of sn-glycerol 3-phosphate to form 1-acyl-sn-glycerol 3-phosphate (lysophosphatidic acid or LPA). Third, the enzyme 1-acyl-sn-glycerol-3-phosphate acyltransferase converts LPA into phosphatidic acid (PA or 1,2-diacyl-sn-glycerol 3-phosphate) by esterifying an acyl-group to the sn-2 position of the glycerol backbone. PA is then transferred to the inner mitochondrial membrane to continue cardiolipin synthesis. Fourth, magnesium-dependent phosphatidate cytidylyltransferase catalyzes the conversion of PA into CDP-diacylglycerol. Fifth, CDP-diacylglycerol--glycerol-3-phosphate 3-phosphatidyltransferase synthesizes phosphatidylglycerophosphate (PGP). Sixth, phosphatidylglycerophosphatase and protein-tyrosine phosphatase dephosphorylates PGP to form phosphatidylglycerol (PG). Last, cardiolipin synthase catalyzes the synthesis of cardiolipin by transferring a phosphatidyl group from a second CDP-diacylglycerol to PG. It requires a divalent metal cation cofactor.

Proteins
Glycerol-3-phosphate dehydrogenase [NAD(+)], cytoplasmic (GPD1, P21695); 1-Acyl-sn-glycerol-3-phosphate acyltransferase epsilon (AGPAT5, Q9NUQ2); Phosphatidate cytidylyltransferase 2 (CDS2, O95674); CDP-diacylglycerol--glycerol-3-phosphate 3-phosphatidyltransferase, mitochondrial (PGS1, Q32NB8); Phosphatidylglycerophosphatase and protein-tyrosine phosphatase 1 (PTPMT1, Q8WUK0); Cardiolipin synthase (CRLS1, Q9UJA2); Glycerol-3-phosphate acyltransferase

Genes in the diagram
GPAM

Metabolites
Coenzyme A; Cytidine monophosphate; Cytidine triphosphate; Dihydroxyacetone phosphate; Eicosapentaenoyl-CoA; Glycerol 3-phosphate; Hydrogen Ion; LysoPA(20:5(5Z,8Z,11Z,14Z,17Z)/0:0); NAD; NADH; Oleoyl-CoA; PA(20:5(5Z,8Z,11Z,14Z,17Z)/18:1(9Z)); PG(16:0/16:0); Phosphate; Pyrophosphate; Water

Reactions among these elements
1. Dihydroxyacetone phosphate + NADH => Glycerol 3-phosphate + NAD; catalysed by Glycerol-3-phosphate dehydrogenase [NAD(+)], cytoplasmic (GPD1)
2. Eicosapentaenoyl-CoA + Glycerol 3-phosphate => Coenzyme A + LysoPA(20:5(5Z,8Z,11Z,14Z,17Z)/0:0); catalysed by Glycerol-3-phosphate acyltransferase (GPAM)

References
PMID 16678169, PMID 21173190, PMID 22409430, PMID 18238778, PMID 16460752, PMID 24549054, PMID 7772607, PMID 14702039, PMID 17974005